A KEGG organism pathway
Organism: Corynebacterium sp. NML98-0116 (Prokaryotes > Bacteria > Actinomycetota > Corynebacterium)
Genes are placed on KEGG's reference pathway by orthology. The organism may not use every step.
Only part of this genome's gene assignments is listed here. (part 3 of 4)

Reaction sequence 47
4. (S)-Dihydroorotate <=> Orotate. (S)-Dihydroorotate + Quinone <=> Orotate + Hydroquinone (R01868, EC 1.3.5.2). Catalysed by dihydroorotate dehydrogenase: BJP05_05030.
5. Orotate + 5-Phospho-alpha-D-ribose 1-diphosphate <=> Orotidine 5'-phosphate. Orotidine 5'-phosphate + Diphosphate <=> Orotate + 5-Phospho-alpha-D-ribose 1-diphosphate (R01870, EC 2.4.2.10). Catalysed by orotate phosphoribosyltransferase: BJP05_01255.
6. Orotidine 5'-phosphate <=> UMP. Orotidine 5'-phosphate <=> UMP + CO2 (R00965, EC 4.1.1.23). Catalysed by orotidine-5'-phosphate decarboxylase: BJP05_04735.

Reaction sequence 48 (genes listed for only part of it)
1. D-Glucose 1-phosphate <=> ADP-glucose. ATP + D-Glucose 1-phosphate <=> Diphosphate + ADP-glucose (R00948, EC 2.7.7.27). Catalysed by glucose-1-phosphate adenylyltransferase: BJP05_06350.
2. ADP-glucose <=> Amylose. Reaction R02421.
3. Amylose <=> Starch (R02110, EC 2.4.1.18). Catalysed by 1,4-alpha-glucan branching enzyme: BJP05_05945.
4. Starch <=> Maltodextrin. Starch + n H2O <=> (n+1) Maltodextrin (R11261, EC 3.2.1.68). Catalysed by isoamylase: BJP05_03735.
5. Maltodextrin <=> 1-alpha-D-[(1->4)-alpha-D-Glucosyl](n-1)-alpha-D-glucopyranoside (R01824, EC 5.4.99.15). Catalysed by (1->4)-alpha-D-glucan 1-alpha-D-glucosylmutase: BJP05_03720.
6. 1-alpha-D-[(1->4)-alpha-D-Glucosyl](n-1)-alpha-D-glucopyranoside <=> alpha,alpha-Trehalose. 1-alpha-D-[(1->4)-alpha-D-Glucosyl](n-1)-alpha-D-glucopyranoside + H2O <=> alpha,alpha-Trehalose + Maltodextrin (R11256, EC 3.2.1.141). Catalysed by maltooligosyltrehalose trehalohydrolase: BJP05_03695.

Reaction sequence 49 (genes listed for only part of it)
1. GTP <=> (8S)-3',8-Cyclo-7,8-dihydroguanosine 5'-triphosphate. GTP + S-Adenosyl-L-methionine + Reduced acceptor <=> (8S)-3',8-Cyclo-7,8-dihydroguanosine 5'-triphosphate + 5'-Deoxyadenosine + L-Methionine + Acceptor (R09394, EC 4.1.99.22). Catalysed by GTP 3',8-cyclase: BJP05_06045.
2. (8S)-3',8-Cyclo-7,8-dihydroguanosine 5'-triphosphate <=> Precursor Z. (8S)-3',8-Cyclo-7,8-dihydroguanosine 5'-triphosphate + H2O <=> Precursor Z + Diphosphate (R11372, EC 4.6.1.17). Catalysed by cyclic pyranopterin monophosphate synthase: BJP05_06055.
3. Precursor Z <=> Molybdopterin. Precursor Z + 2 Thiocarboxy-[sulfur-carrier protein] <=> Molybdopterin + 2 Sulfur-carrier protein (R09395, EC 2.8.1.12). Catalysed by molybdopterin synthase catalytic subunit: BJP05_06120.
4. Molybdopterin <=> Adenylated molybdopterin. Reaction R09726.
5. Adenylated molybdopterin <=> Molybdoenzyme molybdenum cofactor. Adenylated molybdopterin + Molybdate <=> Molybdoenzyme molybdenum cofactor + AMP + H2O (R09735, EC 2.10.1.1). Catalysed by molybdopterin molybdotransferase: BJP05_06050, BJP05_06110, BJP05_07160.

Reaction sequence 50 (genes listed for only part of it)
1. AMP <=> IMP. Reaction R00181.
2. IMP <=> Inosine. IMP + H2O <=> Inosine + Orthophosphate (R01126, EC 3.1.3.5). Catalysed by 5'-nucleotidase: BJP05_03145.
3. From the substrate of step 1: AMP <=> Adenosine. AMP + H2O <=> Adenosine + Orthophosphate (R00183, EC 3.1.3.5). Catalysed by 5'-nucleotidase: BJP05_03145.
4. Adenosine <=> Inosine. Adenosine + H2O <=> Inosine + Ammonia (R01560, EC 3.5.4.4). Catalysed by purine-nucleoside/S-methyl-5'-thioadenosine phosphorylase / adenosine deaminase: BJP05_03585.
5. Inosine <=> Hypoxanthine. Inosine + Orthophosphate <=> Hypoxanthine + alpha-D-Ribose 1-phosphate (R01863, EC 2.4.2.1). Catalysed by purine-nucleoside phosphorylase: BJP05_02370; purine-nucleoside/S-methyl-5'-thioadenosine phosphorylase / adenosine deaminase: BJP05_03585.
6. Hypoxanthine <=> Xanthine. Reaction R01768 or R01769.
7. Xanthine <=> Urate. Reaction R02103 or R02107.

Reaction sequence 51
1. Chorismate <=> Prephenate (R01715, EC 5.4.99.5). Catalysed by chorismate mutase: BJP05_07265.
2. Prephenate <=> Phenylpyruvate. Prephenate <=> Phenylpyruvate + H2O + CO2 (R01373, EC 4.2.1.51). Catalysed by prephenate dehydratase: BJP05_00825.
3. Phenylpyruvate <=> L-Phenylalanine. L-Phenylalanine + 2-Oxoglutarate <=> Phenylpyruvate + L-Glutamate (R00694, EC 2.6.1.9). Catalysed by histidinol-phosphate aminotransferase: BJP05_03760, BJP05_06915.

Reaction sequence 52
1. Chorismate <=> Prephenate. Reaction R01715 (BJP05_07265), as in step 1 of reaction sequence 51.
2. Prephenate <=> 3-(4-Hydroxyphenyl)pyruvate. Prephenate + NAD+ <=> 3-(4-Hydroxyphenyl)pyruvate + CO2 + NADH + H+ (R01728, EC 1.3.1.12). Catalysed by prephenate dehydrogenase: BJP05_10105.
3. 3-(4-Hydroxyphenyl)pyruvate <=> L-Tyrosine. L-Tyrosine + 2-Oxoglutarate <=> 3-(4-Hydroxyphenyl)pyruvate + L-Glutamate (R00734, EC 2.6.1.9). Catalysed by histidinol-phosphate aminotransferase: BJP05_03760, BJP05_06915.

Reaction sequence 53 (genes listed for only part of it)
1. UMP <=> UDP. ATP + UMP <=> ADP + UDP (R00158, EC 2.7.4.22). Catalysed by uridylate kinase: BJP05_03975.
2. UDP <=> UTP. ATP + UDP <=> ADP + UTP (R00156, EC 2.7.4.6). Catalysed by nucleoside-diphosphate kinase: BJP05_02540.
3. UTP <=> CTP. Reaction R00571 or R00573.
4. CTP <=> CDP. ATP + CDP <=> ADP + CTP (R00570, EC 2.7.4.6). Catalysed by nucleoside-diphosphate kinase: BJP05_02540.

Reaction sequence 54 (genes listed for only part of it)
1. L-Valine <=> 3-Methyl-2-oxobutanoic acid. Reaction R01214 (BJP05_03390), as in step 5 of reaction sequence 4.
2. 3-Methyl-2-oxobutanoic acid <=> 2-Dehydropantoate. 5,10-Methylenetetrahydrofolate + 3-Methyl-2-oxobutanoic acid + H2O <=> Tetrahydrofolate + 2-Dehydropantoate (R01226, EC 2.1.2.11). Catalysed by 3-methyl-2-oxobutanoate hydroxymethyltransferase: BJP05_00475.
3. 2-Dehydropantoate <=> (R)-Pantoate. Reaction R02472.
4. New starting compound: L-Aspartate <=> beta-Alanine. Reaction R00489.
5. (R)-Pantoate + beta-Alanine <=> Pantothenate. ATP + (R)-Pantoate + beta-Alanine <=> AMP + Diphosphate + Pantothenate (R02473, EC 6.3.2.1). Catalysed by pantoate--beta-alanine ligase: BJP05_00470, BJP05_01690.

Reaction sequence 55 (genes listed for only part of it)
1. Pyruvate <=> (R)-2-Methylmalate. Reaction R07399.
2. (R)-2-Methylmalate <=> 2-Methylmaleate. (R)-2-Methylmalate <=> 2-Methylmaleate + H2O (R03896, EC 4.2.1.35). Catalysed by 3-isopropylmalate/(R)-2-methylmalate dehydratase large subunit: BJP05_05690; 3-isopropylmalate/(R)-2-methylmalate dehydratase small subunit: BJP05_05685.
3. 2-Methylmaleate <=> D-erythro-3-Methylmalate. 2-Methylmaleate + H2O <=> D-erythro-3-Methylmalate (R03898, EC 4.2.1.35). Catalysed by 3-isopropylmalate/(R)-2-methylmalate dehydratase large subunit: BJP05_05690; 3-isopropylmalate/(R)-2-methylmalate dehydratase small subunit: BJP05_05685.
4. D-erythro-3-Methylmalate <=> 2-Oxobutanoate. 2-Oxobutanoate + CO2 + NADH + H+ <=> D-erythro-3-Methylmalate + NAD+ (R00994, EC 1.1.1.85). Catalysed by 3-isopropylmalate dehydrogenase: BJP05_05755.

Reaction sequence 56 (genes listed for only part of it)
1. 3-Methyl-2-oxobutanoic acid + Acetyl-CoA <=> alpha-Isopropylmalate. Reaction R01213.
2. alpha-Isopropylmalate => (2R,3S)-3-Isopropylmalate. alpha-Isopropylmalate <=> 2-Isopropylmaleate + H2O (R03968, EC 4.2.1.33). Catalysed by 3-isopropylmalate/(R)-2-methylmalate dehydratase large subunit: BJP05_05690; 3-isopropylmalate/(R)-2-methylmalate dehydratase small subunit: BJP05_05685. Then: (2R,3S)-3-Isopropylmalate <=> 2-Isopropylmaleate + H2O (R04001, EC 4.2.1.33). Catalysed by 3-isopropylmalate/(R)-2-methylmalate dehydratase large subunit: BJP05_05690; 3-isopropylmalate/(R)-2-methylmalate dehydratase small subunit: BJP05_05685.
3. (2R,3S)-3-Isopropylmalate <=> 4-Methyl-2-oxopentanoate. (2R,3S)-3-Isopropylmalate + NAD+ <=> (2S)-2-Isopropyl-3-oxosuccinate + NADH + H+ (R04426, EC 1.1.1.85). Catalysed by 3-isopropylmalate dehydrogenase: BJP05_05755. Then: 4-Methyl-2-oxopentanoate + CO2 <=> (2S)-2-Isopropyl-3-oxosuccinate (R01652). Non-enzymatic.

Reaction sequence 57 (genes listed for only part of it)
1. 5-(2-Hydroxyethyl)-4-methylthiazole <=> 4-Methyl-5-(2-phosphooxyethyl)thiazole. Reaction R04448.
2. New starting compound: 4-Amino-5-hydroxymethyl-2-methylpyrimidine <=> 4-Amino-2-methyl-5-(phosphooxymethyl)pyrimidine. ATP + 4-Amino-5-hydroxymethyl-2-methylpyrimidine <=> ADP + 4-Amino-2-methyl-5-(phosphooxymethyl)pyrimidine (R03471, EC 2.7.1.49). Catalysed by hydroxymethylpyrimidine kinase / phosphomethylpyrimidine kinase / thiamine-phosphate diphosphorylase: BJP05_08160.
3. 4-Amino-2-methyl-5-(phosphooxymethyl)pyrimidine <=> 4-Amino-5-hydroxymethyl-2-methylpyrimidine diphosphate. ATP + 4-Amino-2-methyl-5-(phosphooxymethyl)pyrimidine <=> ADP + 4-Amino-5-hydroxymethyl-2-methylpyrimidine diphosphate (R04509, EC 2.7.4.7). Catalysed by hydroxymethylpyrimidine kinase / phosphomethylpyrimidine kinase / thiamine-phosphate diphosphorylase: BJP05_08160.
4. 4-Amino-5-hydroxymethyl-2-methylpyrimidine diphosphate + 4-Methyl-5-(2-phosphooxyethyl)thiazole <=> Thiamin monophosphate. 4-Amino-5-hydroxymethyl-2-methylpyrimidine diphosphate + 4-Methyl-5-(2-phosphooxyethyl)thiazole <=> Diphosphate + Thiamin monophosphate (R03223, EC 2.5.1.3). Catalysed by thiamine-phosphate pyrophosphorylase: BJP05_08165; hydroxymethylpyrimidine kinase / phosphomethylpyrimidine kinase / thiamine-phosphate diphosphorylase: BJP05_08160.

Reaction sequence 58 (genes listed for only part of it)
1. L-Methionine <=> S-Adenosyl-L-methionine. Orthophosphate + Diphosphate + S-Adenosyl-L-methionine <=> ATP + L-Methionine + H2O (R00177, EC 2.5.1.6). Catalysed by S-adenosylmethionine synthetase: BJP05_04760.
2. S-Adenosyl-L-methionine <=> S-Adenosyl-L-homocysteine. S-Adenosyl-L-methionine + DNA cytosine <=> S-Adenosyl-L-homocysteine + 5-Methylcytosine in DNA (R04858, EC 2.1.1.37). Catalysed by DNA (cytosine-5)-methyltransferase 1: BJP05_06265.
3. S-Adenosyl-L-homocysteine <=> L-Homocysteine. Reaction R00192.
4. L-Serine + L-Homocysteine <=> L-Cystathionine. Reaction R01290.

Reaction sequence 59 (genes listed for only part of it)
1. GMP <=> Guanosine. GMP + H2O <=> Guanosine + Orthophosphate (R01227, EC 3.1.3.5). Catalysed by 5'-nucleotidase: BJP05_03145.
2. Guanosine <=> Guanine. Guanosine + Orthophosphate <=> Guanine + alpha-D-Ribose 1-phosphate (R02147, EC 2.4.2.1). Catalysed by purine-nucleoside phosphorylase: BJP05_02370; purine-nucleoside/S-methyl-5'-thioadenosine phosphorylase / adenosine deaminase: BJP05_03585.
3. Guanine <=> Xanthine. Reaction R01676.
4. Xanthine <=> Urate. Reaction R02103 or R02107.

Further reactions
- Acetyl-CoA <=> Malonyl-CoA. ATP + Acetyl-CoA + HCO3- <=> ADP + Orthophosphate + Malonyl-CoA (R00742, EC 6.4.1.2). Catalysed by acetyl-CoA/propionyl-CoA/long-chain acyl-CoA carboxylase, biotin carboxylase, biotin carboxyl carrier protein: BJP05_08270.
- Propanoyl-CoA <=> (S)-Methylmalonyl-CoA. ATP + Propanoyl-CoA + HCO3- <=> ADP + Orthophosphate + (S)-Methylmalonyl-CoA (R01859, EC 6.4.1.3). Catalysed by acetyl-CoA/propionyl-CoA/long-chain acyl-CoA carboxylase, biotin carboxylase, biotin carboxyl carrier protein: BJP05_08270; propionyl-CoA/long-chain acyl-CoA carboxylase carboxyl transferase subunit: BJP05_08235.
- 2-Hydroxymuconate semialdehyde <=> 2-Hydroxy-2,4-pentadienoate. 2-Hydroxy-2,4-pentadienoate + Formate <=> 2-Hydroxymuconate semialdehyde + H2O (R02604, EC 3.7.1.9). Catalysed by 2-hydroxymuconate-semialdehyde hydrolase: BJP05_09075.
- 2-Hydroxy-5-methyl-cis,cis-muconic semialdehyde <=> 2-Hydroxy-cis-hex-2,4-dienoate. 2-Hydroxy-5-methyl-cis,cis-muconic semialdehyde + H2O <=> Formate + 2-Hydroxy-cis-hex-2,4-dienoate (R05865, EC 3.7.1.9). Catalysed by 2-hydroxymuconate-semialdehyde hydrolase: BJP05_09075.
- Pyruvate <=> Oxaloacetate. ATP + Pyruvate + HCO3- <=> ADP + Orthophosphate + Oxaloacetate (R00344, EC 6.4.1.1). Catalysed by pyruvate carboxylase: BJP05_08290.
- 2-Oxoglutarate <=> L-Glutamate. L-Glutamate + NADP+ + H2O <=> 2-Oxoglutarate + Ammonia + NADPH + H+ (R00248, EC 1.4.1.4). Catalysed by glutamate dehydrogenase (NADP+): BJP05_07685.
- D-Erythrose 4-phosphate + Glycerone phosphate <=> Sedoheptulose 1,7-bisphosphate. Sedoheptulose 1,7-bisphosphate <=> Glycerone phosphate + D-Erythrose 4-phosphate (R01829, EC 4.1.2.13). Catalysed by fructose-bisphosphate aldolase, class II: BJP05_01270.
- 5'-Methylthioadenosine <=> S-Methyl-5-thio-D-ribose 1-phosphate. 5'-Methylthioadenosine + Orthophosphate <=> Adenine + S-Methyl-5-thio-D-ribose 1-phosphate (R01402, EC 2.4.2.28). Catalysed by purine-nucleoside/S-methyl-5'-thioadenosine phosphorylase / adenosine deaminase: BJP05_03585.
- Uroporphyrinogen III <=> Precorrin 2. 2 S-Adenosyl-L-methionine + Uroporphyrinogen III <=> 2 S-Adenosyl-L-homocysteine + Precorrin 2 (R03194, EC 2.1.1.107). Catalysed by uroporphyrinogen III methyltransferase / synthase: BJP05_09500.
- Dolichyl phosphate D-mannose + [Protein]-L-serine <=> (Man)1 (Ser/Thr)1. Dolichyl phosphate D-mannose + [Protein]-L-serine <=> Dolichyl phosphate + G13027 (R07620, EC 2.4.1.109). Catalysed by dolichyl-phosphate-mannose-protein mannosyltransferase: BJP05_07115.
- 5-Oxopentanoate <=> Glutarate. 5-Oxopentanoate + NAD+ + H2O <=> Glutarate + NADH + H+ (R02401, EC 1.2.1.20). Catalysed by succinate-semialdehyde dehydrogenase / glutarate-semialdehyde dehydrogenase: BJP05_03070, gabD2 (BJP05_09395).
- D-Glycerate <=> 2-Phospho-D-glycerate. D-Glycerate + ATP <=> 2-Phospho-D-glycerate + ADP (R08572, EC 2.7.1.165). Catalysed by glycerate 2-kinase: BJP05_03840.
- 2-Phosphoglycolate <=> Glycolate. 2-Phosphoglycolate + H2O <=> Glycolate + Orthophosphate (R01334, EC 3.1.3.18). Catalysed by phosphoglycolate phosphatase: BJP05_03215.
- 1-Deoxy-D-xylulose 5-phosphate + Iminoglycine + Thiocarboxy-[sulfur-carrier protein] <=> 2-[(2R,5Z)-2-Carboxy-4-methylthiazol-5(2H)-ylidene]ethyl phosphate. 1-Deoxy-D-xylulose 5-phosphate + Iminoglycine + Thiocarboxy-[sulfur-carrier protein] <=> 2-[(2R,5Z)-2-Carboxy-4-methylthiazol-5(2H)-ylidene]ethyl phosphate + Sulfur-carrier protein + 2 H2O (R10247, EC 2.8.1.10). Catalysed by thiazole synthase: BJP05_08180.
- 4-Amino-5-hydroxymethyl-2-methylpyrimidine diphosphate + 2-(2-Carboxy-4-methylthiazol-5-yl)ethyl phosphate <=> Thiamin monophosphate. 4-Amino-5-hydroxymethyl-2-methylpyrimidine diphosphate + 2-(2-Carboxy-4-methylthiazol-5-yl)ethyl phosphate <=> Thiamin monophosphate + Diphosphate + CO2 (R10712, EC 2.5.1.3). Catalysed by thiamine-phosphate pyrophosphorylase: BJP05_08165; hydroxymethylpyrimidine kinase / phosphomethylpyrimidine kinase / thiamine-phosphate diphosphorylase: BJP05_08160.
- Thiamin monophosphate <=> Thiamin diphosphate. ATP + Thiamin monophosphate <=> ADP + Thiamin diphosphate (R00617, EC 2.7.4.16). Catalysed by thiamine-monophosphate kinase: BJP05_05650.
- 2-Methoxy-6-all-trans-polyprenyl-1,4-benzoquinol <=> 5-Methoxy-2-methyl-3-(all-trans-polyprenyl)benzene-1,4-diol. S-Adenosyl-L-methionine + 2-Methoxy-6-all-trans-polyprenyl-1,4-benzoquinol <=> S-Adenosyl-L-homocysteine + 5-Methoxy-2-methyl-3-(all-trans-polyprenyl)benzene-1,4-diol (R09737, EC 2.1.1.201). Catalysed by demethylmenaquinone methyltransferase / 2-methoxy-6-polyprenyl-1,4-benzoquinol methylase: BJP05_09200.
- UDP-glucose <=> UDP-glucuronate. UDP-glucose + H2O + 2 NAD+ <=> UDP-glucuronate + 2 NADH + 2 H+ (R00286, EC 1.1.1.22). Catalysed by UDPglucose 6-dehydrogenase: BJP05_01140.
- Dimethylbenzimidazole <=> N1-(5-Phospho-alpha-D-ribosyl)-5,6-dimethylbenzimidazole. Nicotinate D-ribonucleotide + Dimethylbenzimidazole <=> Nicotinate + N1-(5-Phospho-alpha-D-ribosyl)-5,6-dimethylbenzimidazole + H+ (R04148, EC 2.4.2.21). Catalysed by nicotinate-nucleotide--dimethylbenzimidazole phosphoribosyltransferase: BJP05_03395.
- N1-(5-Phospho-alpha-D-ribosyl)-5,6-dimethylbenzimidazole <=> alpha-Ribazole. N1-(5-Phospho-alpha-D-ribosyl)-5,6-dimethylbenzimidazole + H2O <=> alpha-Ribazole + Orthophosphate (R04594, EC 3.1.3.73). Catalysed by ribonuclease H / adenosylcobalamin/alpha-ribazole phosphatase: BJP05_03230.
- Nicotinate D-ribonucleotide <=> Deamino-NAD+. ATP + Nicotinate D-ribonucleotide <=> Diphosphate + Deamino-NAD+ (R03005, EC 2.7.7.18). Catalysed by nicotinate-nucleotide adenylyltransferase: BJP05_02590.
- Deamino-NAD+ <=> NAD+. ATP + Deamino-NAD+ + Ammonia <=> AMP + Diphosphate + NAD+ (R00189, EC 6.3.1.5). Catalysed by NAD+ synthase: BJP05_02140.
- Glycine <=> Iminoglycine. Glycine + Oxygen <=> Iminoglycine + Hydrogen peroxide (R07463, EC 1.4.3.19). Catalysed by glycine oxidase: BJP05_08170.
- L-Leucine <=> 4-Methyl-2-oxopentanoate. L-Leucine + 2-Oxoglutarate <=> 4-Methyl-2-oxopentanoate + L-Glutamate (R01090, EC 2.6.1.42). Catalysed by branched-chain amino acid aminotransferase: BJP05_03390.
- Pyruvate <=> L-Alanine. L-Alanine + 2-Oxoglutarate <=> Pyruvate + L-Glutamate (R00258, EC 2.6.1.2). Catalysed by alanine-synthesizing transaminase: BJP05_01145.
- Indoleglycerol phosphate <=> Indole. Indoleglycerol phosphate <=> Indole + D-Glyceraldehyde 3-phosphate (R02340, EC 4.2.1.20). Catalysed by tryptophan synthase alpha chain: BJP05_00025; tryptophan synthase beta chain: BJP05_00030, BJP05_00305.
- Nitrite <=> Nitric oxide. Nitric oxide + H2O + Ferricytochrome c <=> Nitrite + Ferrocytochrome c + H+ (R00783, EC 1.7.2.1). Catalysed by nitrite reductase (NO-forming): BJP05_10425.
- Nitrite <=> Nitric oxide. Nitric oxide + H2O + Oxidized azurin <=> Nitrite + Reduced azurin + H+ (R00785, EC 1.7.2.1). Catalysed by nitrite reductase (NO-forming): BJP05_10425.
- 5,10-Methylenetetrahydrofolate <=> 5-Methyltetrahydrofolate. 5-Methyltetrahydrofolate + NAD+ <=> 5,10-Methylenetetrahydrofolate + NADH + H+ (R07168, EC 1.5.1.54). Catalysed by methylenetetrahydrofolate reductase (NADH): BJP05_10620.
- 2-Oxo-3-hydroxy-4-phosphobutanoate <=> O-Phospho-4-hydroxy-L-threonine. O-Phospho-4-hydroxy-L-threonine + 2-Oxoglutarate <=> 2-Oxo-3-hydroxy-4-phosphobutanoate + L-Glutamate (R05085, EC 2.6.1.52). Catalysed by phosphoserine aminotransferase: BJP05_07375.
- Thiamin monophosphate <=> Thiamine. Thiamin monophosphate + H2O <=> Thiamine + Orthophosphate (R02135, EC 3.1.3.1, 3.1.3.100). Catalysed by alkaline phosphatase: BJP05_09740; ribosome biogenesis GTPase / thiamine phosphate phosphatase: BJP05_08025.
- Dethiobiotin <=> Biotin. Dethiobiotin + Sulfur donor + 2 S-Adenosyl-L-methionine + 2 e- + 2 H+ <=> Biotin + 2 L-Methionine + 2 5'-Deoxyadenosine (R01078, EC 2.8.1.6). Catalysed by biotin synthase: BJP05_09530.
- L-Threonine <=> 2-Oxobutanoate. L-Threonine <=> 2-Oxobutanoate + Ammonia (R00996, EC 4.3.1.19). Catalysed by threonine dehydratase: BJP05_03690.
- Ammonia <=> L-Glutamine. ATP + L-Glutamate + Ammonia <=> ADP + Orthophosphate + L-Glutamine (R00253, EC 6.3.1.2). Catalysed by glutamine synthetase: BJP05_03255, BJP05_03330.
- (2R)-3-Sulfolactate <=> 3-Sulfopyruvate. (2R)-3-Sulfolactate + NAD+ <=> 3-Sulfopyruvate + NADH + H+ (R07136, EC 1.1.1.37). Catalysed by malate dehydrogenase: BJP05_02515.
- Nitrate <=> Nitrite. Nitrite + Acceptor + H2O <=> Nitrate + Reduced acceptor (R00798, EC 1.7.99.-). Catalysed by nitrate reductase gamma subunit: BJP05_06090.
- L-Serine <=> Pyruvate. L-Serine <=> Pyruvate + Ammonia (R00220, EC 4.3.1.17, 4.3.1.19). Catalysed by L-serine dehydratase: BJP05_04620; threonine dehydratase: BJP05_03690.
- L-Glutamate + L-Cysteine <=> gamma-L-Glutamyl-L-cysteine. ATP + L-Glutamate + L-Cysteine <=> ADP + Orthophosphate + gamma-L-Glutamyl-L-cysteine (R00894, EC 6.3.2.2). Catalysed by glutamate---cysteine ligase / carboxylate-amine ligase: BJP05_01435.
- 1D-myo-Inositol 3-phosphate <=> myo-Inositol. 1D-myo-Inositol 3-phosphate + H2O <=> myo-Inositol + Orthophosphate (R01187, EC 3.1.3.25). Catalysed by myo-inositol-1(or 4)-monophosphatase: BJP05_03785.
- alpha-D-Galactose <=> alpha-D-Galactose 1-phosphate. ATP + alpha-D-Galactose <=> ADP + alpha-D-Galactose 1-phosphate (R01092, EC 2.7.1.6). Catalysed by galactokinase: BJP05_03240.
- 2-Oxo-2,3-dihydrofuran-5-acetate <=> 3-Oxoadipate. 2-Oxo-2,3-dihydrofuran-5-acetate + H2O <=> 3-Oxoadipate (R02991, EC 3.1.1.24). Catalysed by 3-oxoadipate enol-lactonase: BJP05_02500.
- 1-Acyl-sn-glycerol 3-phosphate <=> Phosphatidate. Phosphatidate + CoA <=> 1-Acyl-sn-glycerol 3-phosphate + Acyl-CoA (R02241, EC 2.3.1.51). Catalysed by 1-acyl-sn-glycerol-3-phosphate acyltransferase: BJP05_03470.
- 1,2-Diacyl-sn-glycerol <=> Triacylglycerol. Triacylglycerol + CoA <=> 1,2-Diacyl-sn-glycerol + Acyl-CoA (R02251, EC 2.3.1.20). Catalysed by diacylglycerol O-acyltransferase / trehalose O-mycolyltransferase / mycolyltransferase Ag85: BJP05_00950.
- (S)-1-Pyrroline-5-carboxylate <=> L-Proline. L-Proline + NAD+ <=> (S)-1-Pyrroline-5-carboxylate + NADH + H+ (R01248, EC 1.5.1.2). Catalysed by pyrroline-5-carboxylate reductase: BJP05_09540.
- Succinate semialdehyde <=> Succinate. Succinate semialdehyde + NAD+ + H2O <=> Succinate + NADH + H+ (R00713, EC 1.2.1.16). Catalysed by succinate-semialdehyde dehydrogenase / glutarate-semialdehyde dehydrogenase: BJP05_03070, gabD2.
- Succinate semialdehyde <=> Succinate. Succinate semialdehyde + NADP+ + H2O <=> Succinate + NADPH + H+ (R00714, EC 1.2.1.16, 1.2.1.79). Catalysed by succinate-semialdehyde dehydrogenase / glutarate-semialdehyde dehydrogenase: BJP05_03070, gabD2.
- Phosphatidate <=> CDP-diacylglycerol. CTP + Phosphatidate <=> Diphosphate + CDP-diacylglycerol (R01799, EC 2.7.7.41). Catalysed by phosphatidate cytidylyltransferase: BJP05_03990.
- L-Arogenate <=> L-Phenylalanine. L-Arogenate <=> L-Phenylalanine + H2O + CO2 (R00691, EC 4.2.1.51). Catalysed by prephenate dehydratase: BJP05_00825.
- Nitrate <=> Nitrite. Nitrate + Hydroquinone <=> Nitrite + Quinone + H2O (R09497, EC 1.7.5.1). Catalysed by nitrate reductase gamma subunit: BJP05_06090.
- Hexadecanoic acid <=> Palmitoyl-CoA. ATP + Hexadecanoic acid + CoA <=> AMP + Palmitoyl-CoA + Diphosphate (R01280, EC 6.2.1.3). Catalysed by long-chain-fatty-acid---CoA ligase: BJP05_02765, BJP05_09130, BJP05_09600, BJP05_09605.
- D-Ribose 5-phosphate <=> 5-Phospho-alpha-D-ribose 1-diphosphate. ATP + D-Ribose 5-phosphate <=> AMP + 5-Phospho-alpha-D-ribose 1-diphosphate (R01049, EC 2.7.6.1). Catalysed by ribose-phosphate pyrophosphokinase: BJP05_06905.
- D-Ribose 5-phosphate + D-Glyceraldehyde 3-phosphate + L-Glutamine <=> Pyridoxal phosphate. D-Ribose 5-phosphate + D-Glyceraldehyde 3-phosphate + L-Glutamine <=> Pyridoxal phosphate + L-Glutamate + 3 H2O + Orthophosphate (R10089, EC 4.3.3.6). Catalysed by pyridoxal 5'-phosphate synthase pdxS subunit: BJP05_05110.
- 2-Oxoadipate <=> Glutaryl-CoA. 2-Oxoadipate + CoA + NAD+ <=> Glutaryl-CoA + CO2 + NADH + H+ (R01933, EC 1.2.1.-). Catalysed by dihydrolipoyl dehydrogenase: BJP05_09665.
- CoA <=> Acyl-carrier protein. CoA + Apo-[acyl-carrier protein] <=> Adenosine 3',5'-bisphosphate + Acyl-carrier protein (R01625, EC 2.7.8.7). Catalysed by enterobactin synthetase component D / holo-[acyl-carrier protein] synthase: BJP05_04125.
- Propanoyl-CoA <=> Propanoyl phosphate. Propanoyl-CoA + Orthophosphate <=> Propanoyl phosphate + CoA (R00921, EC 2.3.1.8). Catalysed by phosphate acetyltransferase: BJP05_01335.
- Fumarate <=> L-Aspartate. L-Aspartate <=> Fumarate + Ammonia (R00490, EC 4.3.1.1). Catalysed by aspartate ammonia-lyase: BJP05_05070.
- L-Glutamate <=> L-Glutamine. L-Glutamine + H2O <=> L-Glutamate + Ammonia (R00256, EC 3.5.1.2, 6.3.5.5). Catalysed by carbamoyl-phosphate synthase large subunit: BJP05_04730; carbamoyl-phosphate synthase small subunit: BJP05_04725; phosphoribosylformylglycinamidine synthase subunit PurQ / glutaminase: BJP05_01900.
- L-Glutamate <=> D-Glutamate (R00260, EC 5.1.1.3). Catalysed by glutamate racemase: BJP05_02245.
- Pyridoxine <=> Pyridoxine phosphate. ATP + Pyridoxine <=> ADP + Pyridoxine phosphate (R01909, EC 2.7.1.35). Catalysed by pyridoxine kinase: BJP05_02810.
- Acetyl phosphate <=> Acetate. Acetyl phosphate + H2O <=> Acetate + Orthophosphate (R00317, EC 3.6.1.7). Catalysed by acylphosphatase: BJP05_03870.
- Pyruvate <=> Acetyl-CoA. Pyruvate + CoA + NAD+ <=> Acetyl-CoA + CO2 + NADH + H+ (R00209, EC 1.2.1.104). Catalysed by pyruvate dehydrogenase E1 component: BJP05_03165; dihydrolipoyl dehydrogenase: BJP05_09665; pyruvate dehydrogenase E2 component (dihydrolipoyllysine-residue acetyltransferase): BJP05_03375.
- Pyruvate <=> (S)-Lactate. (S)-Lactate + NAD+ <=> Pyruvate + NADH + H+ (R00703, EC 1.1.1.27). Catalysed by L-lactate dehydrogenase: BJP05_06275.
- Pyruvate <=> L-Cysteine. L-Cysteine + H2O <=> Hydrogen sulfide + Pyruvate + Ammonia (R00782, EC 4.4.1.13). Catalysed by cysteine-S-conjugate beta-lyase: BJP05_02725.
- L-Cystine <=> Thiocysteine. L-Cystine + H2O <=> Pyruvate + Ammonia + Thiocysteine (R02408, EC 4.4.1.13). Catalysed by cysteine-S-conjugate beta-lyase: BJP05_02725.
- D-Alanine <=> D-Alanyl-D-alanine. ATP + 2 D-Alanine <=> ADP + Orthophosphate + D-Alanyl-D-alanine (R01150, EC 6.3.2.4). Catalysed by D-alanine-D-alanine ligase: BJP05_05660.
- Pyruvate <=> Mercaptopyruvate. Mercaptopyruvate + Thioredoxin <=> Hydrogen sulfide + Pyruvate + Thioredoxin disulfide (R03105, EC 2.8.1.2). Catalysed by thiosulfate/3-mercaptopyruvate sulfurtransferase: BJP05_01245, BJP05_08260.
- Pyruvate <=> Acetate. Pyruvate + Ubiquinone + H2O <=> Acetate + Ubiquinol + CO2 (R03145, EC 1.2.5.1). Catalysed by pyruvate dehydrogenase (quinone): BJP05_01205.
- L-Cysteine + [Enzyme]-cysteine <=> [Enzyme]-S-sulfanylcysteine. [Enzyme]-cysteine + L-Cysteine <=> [Enzyme]-S-sulfanylcysteine + L-Alanine (R07460, EC 2.8.1.7). Catalysed by cysteine desulfurase: BJP05_05920.
- Phosphoenolpyruvate <=> Pyruvate. Nucleoside triphosphate + Pyruvate <=> NDP + Phosphoenolpyruvate (R02320, EC 2.7.1.40). Catalysed by pyruvate kinase: BJP05_03815.
- 2-Oxoglutarate <=> Succinyl-CoA. 2-Oxoglutarate + CoA + NAD+ <=> Succinyl-CoA + CO2 + NADH + H+ (R08549, EC 1.2.1.105). Catalysed by dihydrolipoyl dehydrogenase: BJP05_09665; multifunctional 2-oxoglutarate metabolism enzyme: kgd.
- D-Glutamate <=> D-Glutamine. D-Glutamine + H2O <=> D-Glutamate + Ammonia (R01579, EC 3.5.1.2). Catalysed by phosphoribosylformylglycinamidine synthase subunit PurQ / glutaminase: BJP05_01900.
- 2-Hydroxy-2,4-pentadienoate <=> 2-Hydroxy-6-oxoocta-2,4,7-trienoate. 2-Hydroxy-6-oxoocta-2,4,7-trienoate + H2O <=> 2-Hydroxy-2,4-pentadienoate + Acrylic acid (R05362, EC 3.7.1.9). Catalysed by 2-hydroxymuconate-semialdehyde hydrolase: BJP05_09075.
- (S)-3-Hydroxyisobutyrate <=> (S)-Methylmalonate semialdehyde. (S)-3-Hydroxyisobutyrate + NAD+ <=> (S)-Methylmalonate semialdehyde + NADH + H+ (R05066, EC 1.1.1.31). Catalysed by 3-hydroxyisobutyrate dehydrogenase: BJP05_09455.
- 3-Fumarylpyruvate <=> Fumarate + Pyruvate. 3-Fumarylpyruvate + H2O <=> Fumarate + Pyruvate (R01085, EC 3.7.1.5). Catalysed by acylpyruvate hydrolase: BJP05_10140.
- D-Fructose 6-phosphate <=> D-Fructose 1,6-bisphosphate. Diphosphate + D-Fructose 6-phosphate <=> Orthophosphate + D-Fructose 1,6-bisphosphate (R00764, EC 2.7.1.90). Catalysed by ATP-dependent phosphofructokinase / diphosphate-dependent phosphofructokinase: BJP05_05840.
- GTP <=> Guanosine 3'-diphosphate 5'-triphosphate. ATP + GTP <=> AMP + Guanosine 3'-diphosphate 5'-triphosphate (R00429, EC 2.7.6.5). Catalysed by GTP diphosphokinase / guanosine-3',5'-bis(diphosphate) 3'-diphosphatase: BJP05_04590.
- Guanosine 3'-diphosphate 5'-triphosphate <=> Guanosine 3',5'-bis(diphosphate). Guanosine 3'-diphosphate 5'-triphosphate + H2O <=> Guanosine 3',5'-bis(diphosphate) + Orthophosphate (R03409, EC 3.6.1.11, 3.6.1.40). Catalysed by exopolyphosphatase / guanosine-5'-triphosphate,3'-diphosphate pyrophosphatase: BJP05_02945, BJP05_09550.
- Guanosine 3',5'-bis(diphosphate) <=> GDP. Guanosine 3',5'-bis(diphosphate) + H2O <=> GDP + Diphosphate (R00336, EC 3.1.7.2). Catalysed by GTP diphosphokinase / guanosine-3',5'-bis(diphosphate) 3'-diphosphatase: BJP05_04590.
- GDP <=> GTP. GTP + Pyruvate <=> GDP + Phosphoenolpyruvate (R00430, EC 2.7.1.40). Catalysed by pyruvate kinase: BJP05_03815.
- GTP <=> 3',5'-Cyclic GMP. GTP <=> 3',5'-Cyclic GMP + Diphosphate (R00434, EC 4.6.1.1). Catalysed by adenylate cyclase: BJP05_09760.
- Guanine <=> GMP. GMP + Diphosphate <=> Guanine + 5-Phospho-alpha-D-ribose 1-diphosphate (R01229, EC 2.4.2.8). Catalysed by hypoxanthine phosphoribosyltransferase: BJP05_01645.
- Xanthine <=> Xanthosine 5'-phosphate. Xanthosine 5'-phosphate + Diphosphate <=> Xanthine + 5-Phospho-alpha-D-ribose 1-diphosphate (R02142, EC 2.4.2.8). Catalysed by hypoxanthine phosphoribosyltransferase: BJP05_01645.
- Xanthosine 5'-phosphate <=> Xanthosine. Xanthosine 5'-phosphate + H2O <=> Xanthosine + Orthophosphate (R02719, EC 3.1.3.5). Catalysed by 5'-nucleotidase: BJP05_03145.
- Xanthosine <=> Xanthine. Xanthosine + Orthophosphate <=> Xanthine + alpha-D-Ribose 1-phosphate (R02297, EC 2.4.2.1). Catalysed by purine-nucleoside phosphorylase: BJP05_02370.
- dGTP <=> dGMP. dGTP + H2O <=> dGMP + Diphosphate (R01855, EC 3.6.1.-). Catalysed by XTP/dITP diphosphohydrolase: BJP05_02260.
- dGTP <=> Deoxyguanosine. dGTP + H2O <=> Deoxyguanosine + Triphosphate (R01856, EC 3.1.5.1). Catalysed by dGTPase: BJP05_02860.
- Deoxyguanosine <=> dGMP. dGMP + H2O <=> Deoxyguanosine + Orthophosphate (R01968, EC 3.1.3.5). Catalysed by 5'-nucleotidase: BJP05_03145.
- Deoxyguanosine <=> Guanine. Deoxyguanosine + Orthophosphate <=> Guanine + 2-Deoxy-D-ribose 1-phosphate (R01969, EC 2.4.2.1). Catalysed by purine-nucleoside phosphorylase: BJP05_02370.
- GTP <=> dGTP. GTP + Formate <=> dGTP + CO2 + H2O (R11633, EC 1.1.98.6). Catalysed by ribonucleoside-triphosphate reductase (formate): BJP05_09000.
- Dihydrofolate <=> Folate. Dihydrofolate + NAD+ <=> Folate + NADH + H+ (R02235, EC 1.5.1.3). Catalysed by dihydrofolate reductase: BJP05_07310.
- Folate <=> Tetrahydrofolate. Tetrahydrofolate + 2 NAD+ <=> Folate + 2 NADH + 2 H+ (R00937, EC 1.5.1.3). Catalysed by dihydrofolate reductase: BJP05_07310.
- Folinic acid <=> 5,10-Methenyltetrahydrofolate. ATP + Folinic acid + H+ <=> ADP + Orthophosphate + 5,10-Methenyltetrahydrofolate (R02301, EC 6.3.3.2). Catalysed by 5-formyltetrahydrofolate cyclo-ligase: BJP05_07170.
- Tetrahydrofolate <=> 10-Formyltetrahydrofolate. L-Methionyl-tRNA + 10-Formyltetrahydrofolate <=> Tetrahydrofolate + N-Formylmethionyl-tRNA (R03940, EC 2.1.2.9). Catalysed by methionyl-tRNA formyltransferase: BJP05_04775.
- Tetrahydrofolate <=> 5,10-Methenyltetrahydrofolate. 5'-Phosphoribosylglycinamide + 5,10-Methenyltetrahydrofolate + H2O <=> 5'-Phosphoribosyl-N-formylglycinamide + Tetrahydrofolate (R04326, EC 2.1.2.2). Catalysed by phosphoribosylglycinamide formyltransferase 1: BJP05_07240.
- Folate <=> Tetrahydrofolate. Tetrahydrofolate + 2 NADP+ <=> Folate + 2 NADPH + 2 H+ (R00940, EC 1.5.1.3). Catalysed by dihydrofolate reductase: BJP05_07310.
- Dihydrofolate <=> Folate. Dihydrofolate + NADP+ <=> Folate + NADPH + H+ (R02236, EC 1.5.1.3). Catalysed by dihydrofolate reductase: BJP05_07310.
- L-Methionine <=> Methanethiol. O-Acetyl-L-homoserine + Methanethiol <=> L-Methionine + Acetate (R00651, EC 2.5.1.49). Catalysed by O-acetylhomoserine (thiol)-lyase: BJP05_08395.
- Thiosulfate <=> Sulfite. Thiosulfate + Cyanide ion <=> Sulfite + Thiocyanate (R01931, EC 2.8.1.1). Catalysed by thiosulfate/3-mercaptopyruvate sulfurtransferase: BJP05_01245, BJP05_08260.
- Adenylyl sulfate <=> P1,P4-Bis(5'-adenosyl)tetraphosphate. Adenylyl sulfate + ATP <=> Sulfate + P1,P4-Bis(5'-adenosyl)tetraphosphate (R01618, EC 2.7.7.53). Catalysed by ATP adenylyltransferase: BJP05_04520.
- Adenosine <=> Adenine. Adenosine + Orthophosphate <=> Adenine + alpha-D-Ribose 1-phosphate (R01561, EC 2.4.2.1). Catalysed by purine-nucleoside phosphorylase: BJP05_02370; purine-nucleoside/S-methyl-5'-thioadenosine phosphorylase / adenosine deaminase: BJP05_03585.
- AMP <=> Adenine. AMP + Diphosphate <=> Adenine + 5-Phospho-alpha-D-ribose 1-diphosphate (R00190, EC 2.4.2.7). Catalysed by adenine phosphoribosyltransferase: BJP05_04585.
- P1,P4-Bis(5'-adenosyl)tetraphosphate <=> ADP. ADP + ATP <=> Orthophosphate + P1,P4-Bis(5'-adenosyl)tetraphosphate (R00126, EC 2.7.7.53). Catalysed by ATP adenylyltransferase: BJP05_04520.
- ATP <=> 3',5'-Cyclic AMP. ATP <=> 3',5'-Cyclic AMP + Diphosphate (R00089, EC 4.6.1.1). Catalysed by adenylate cyclase: BJP05_09760.
- dATP <=> dADP. dATP + Pyruvate <=> dADP + Phosphoenolpyruvate (R01138, EC 2.7.1.40). Catalysed by pyruvate kinase: BJP05_03815.
- dADP <=> dAMP. ATP + dAMP <=> ADP + dADP (R01547, EC 2.7.4.3). Catalysed by adenylate kinase: BJP05_08725.
- dAMP <=> Deoxyadenosine. dAMP + H2O <=> Deoxyadenosine + Orthophosphate (R02088, EC 3.1.3.5). Catalysed by 5'-nucleotidase: BJP05_03145.
- Deoxyadenosine <=> Adenine. Deoxyadenosine + Orthophosphate <=> Adenine + 2-Deoxy-D-ribose 1-phosphate (R02557, EC 2.4.2.1). Catalysed by purine-nucleoside phosphorylase: BJP05_02370.
- ATP <=> dATP. ATP + Formate <=> dATP + CO2 + H2O (R11634, EC 1.1.98.6). Catalysed by ribonucleoside-triphosphate reductase (formate): BJP05_09000.
- Dimethyl sulfide <=> Dimethyl sulfoxide. Dimethyl sulfide + Menaquinone + H2O <=> Dimethyl sulfoxide + Menaquinol (R09501, EC 1.8.5.3). Catalysed by anaerobic dimethyl sulfoxide reductase subunit A: BJP05_08735.

The pathway described above: Metabolic pathways - Corynebacterium sp. NML98-0116
KEGG pathway corn01100
